Cardiolipin Biosynthesis CL(a-15:0/20:0/20:0/23:0) (SMP0328703)

Organism: Mus musculus
Category: Metabolite Pathway / Metabolic

Description
Cardiolipin (CL) is an important component of the inner mitochondrial membrane where it constitutes about 20% of the total lipid composition. It is essential for the optimal function of numerous enzymes that are involved in mitochondrial energy metabolism (Wikipedia). Cardiolipin biosynthesis occurs mainly in the mitochondria, but there also exists an alternative synthesis route for CDP-diacylglycerol that takes place in the endoplasmic reticulum. This second route may supplement this pathway. All membrane-localized enzymes are coloured dark green in the image. First, dihydroxyacetone phosphate (or glycerone phosphate) from glycolysis is used by the cytosolic enzyme glycerol-3-phosphate dehydrogenase [NAD(+)] to synthesize sn-glycerol 3-phosphate. Second, the mitochondrial outer membrane enzyme glycerol-3-phosphate acyltransferase esterifies an acyl-group to the sn-1 position of sn-glycerol 3-phosphate to form 1-acyl-sn-glycerol 3-phosphate (lysophosphatidic acid or LPA). Third, the enzyme 1-acyl-sn-glycerol-3-phosphate acyltransferase converts LPA into phosphatidic acid (PA or 1,2-diacyl-sn-glycerol 3-phosphate) by esterifying an acyl-group to the sn-2 position of the glycerol backbone. PA is then transferred to the inner mitochondrial membrane to continue cardiolipin synthesis. Fourth, magnesium-dependent phosphatidate cytidylyltransferase catalyzes the conversion of PA into CDP-diacylglycerol. Fifth, CDP-diacylglycerol--glycerol-3-phosphate 3-phosphatidyltransferase synthesizes phosphatidylglycerophosphate (PGP). Sixth, phosphatidylglycerophosphatase and protein-tyrosine phosphatase dephosphorylates PGP to form phosphatidylglycerol (PG). Last, cardiolipin synthase catalyzes the synthesis of cardiolipin by transferring a phosphatidyl group from a second CDP-diacylglycerol to PG. It requires a divalent metal cation cofactor.

References
PMID 3027100, PMID 3755721, PMID 3015943, PMID 1721057, PMID 16682971, PMID 16141072